KBase model GCF_000022065.1: Amino sugar and nucleotide sugar metabolism
Organism: Ruminiclostridium cellulolyticum H10
10 reactions and 14 genes.
The model file names no subsystems; reactions are grouped by the subsystem or pathway that their identifiers have in BiGG, VMH, KEGG or MetaCyc, so a group may be only a fragment of its pathway.

1. UDP-N-acetylmuramate:NADP+ oxidoreductase, EC 1.1.1.158, 1.3.1.98
   NADP + UDP-MurNAc ⇌ NADPH + H+ + UDP-N-acetylglucosamine enolpyruvate  (cytosol)
   Genes: CCEL_RS11575

2. Phosphoenolpyruvate:UDP-N-acetyl-D-glucosamine 1-carboxyvinyl-transferase, EC 2.5.1.7
   UDP-N-acetylglucosamine + Phosphoenolpyruvate ⇌ Phosphate + UDP-N-acetylglucosamine enolpyruvate  (cytosol)
   Genes: CCEL_RS10455 and CCEL_RS01400 and CCEL_RS16995 and CCEL_RS10505

3. Acetyl-CoA:D-glucosamine-1-phosphate N-acetyltransferase, EC 2.3.1.157
   Acetyl-CoA + D-Glucosamine1-phosphate → CoA + H+ + N-Acetyl-D-glucosamine1-phosphate  (cytosol)
   Genes: CCEL_RS15550

4. UTP:N-acetyl-alpha-D-glucosamine-1-phosphate uridylyltransferase, EC 2.7.7.23
   UTP + N-Acetyl-D-glucosamine1-phosphate ⇌ PPi + UDP-N-acetylglucosamine  (cytosol)
   Genes: CCEL_RS15550

5. UDP-N-acetyl-D-glucosamine 2-epimerase, EC 3.2.1.183, 5.1.3.14
   H2O + UDP-N-acetylglucosamine → UDP + N-Acetyl-D-mannosamine  (cytosol)
   Genes: CCEL_RS01310

6. N-acetyl-D-glucosamine 2-epimerase, EC 2.7.1.59, 5.1.3.8
   N-Acetyl-D-glucosamine ⇌ N-Acetyl-D-mannosamine  (cytosol)
   Genes: CCEL_RS15115

7. UDP-N-acetyl-D-glucosamine 4-epimerase, EC 5.1.3.2, 5.1.3.7
   UDP-N-acetylglucosamine ⇌ UDP-N-acetyl-D-galactosamine  (cytosol)
   Genes: CCEL_RS16235 and CCEL_RS04880 and CCEL_RS09170 and CCEL_RS01825

8. UDP-N-acetyl-D-glucosamine 2-epimerase, EC 5.1.3.14
   UDP-N-acetylglucosamine ⇌ UDP-N-acetyl-D-mannosamine  (cytosol)
   Genes: CCEL_RS01310

9. UDP-N-acetyl-D-mannosamine:NAD+ 1-oxidoreductase, EC 1.1.1.-, 1.1.1.336
   H2O + 2 NAD + UDP-N-acetyl-D-mannosamine ⇌ 2 NADH + 3 H+ + UDP-N-acetyl-D-mannosaminouronate  (cytosol)
   Genes: CCEL_RS14755

10. D-Glucosamine 1-phosphate 1,6-phosphomutase, EC 5.4.2.10
   D-Glucosamine1-phosphate ⇌ D-Glucosamine phosphate  (cytosol)
   Genes: CCEL_RS06040